One subsystem of Gut microbiome atlas model msp_1102, a genome-scale metabolic model of Firmicutes bacterium CAG:552 (metagenomic species pangenome msp_1102): 11 reactions.
The model file names no subsystems; reactions are grouped by the subsystem or pathway that their identifiers have in BiGG, VMH, KEGG or MetaCyc, so a group may be only a fragment of its pathway.

1. ATP:NAD+ 2'-phosphotransferase, EC 2.7.1.23
   ATP + NAD => NADP + ADP  (cytosol)

2. ATP:nicotinamide-nucleotide adenylyltransferase, EC 2.7.7.1, 2.7.7.18
   ATP + Nicotinamide ribonucleotide <=> NAD + PPi  (cytosol)

3. Nicotinamide-D-ribonucleotide amidohydrolase, EC 3.5.1.42
   H2O + Nicotinamide ribonucleotide => NH3 + Nicotinate ribonucleotide  (cytosol)

4. Nicotinate D-ribonucleotide:pyrophosphate phosphoribosyltransferase, EC 2.4.2.11
   PPi + Nicotinate ribonucleotide <=> H+ + PRPP + Niacin  (cytosol)

5. Nicotinate D-ribonucleoside:orthophosphate ribosyltransferase, EC 2.4.2.1
   Phosphate + Nicotinate D-ribonucleoside <=> Niacin + Ribose 1-phosphate  (cytosol)

6. N-Ribosylnicotinamide:orthophosphate ribosyltransferase, EC 2.4.2.1
   Phosphate + N-Ribosylnicotinamide <=> Nicotinamide + Ribose 1-phosphate  (cytosol)

7. ATP:nicotinamide-nucleotide adenylyltransferase, EC 2.7.7.1, 2.7.7.18
   ATP + Nicotinate ribonucleotide <=> PPi + Deamido-NAD  (cytosol)

8. Deamino-NAD+:ammonia ligase (AMP-forming), EC 6.3.1.5
   ATP + NH3 + Deamido-NAD => NAD + PPi + AMP  (cytosol)

9. Deamido-NAD+:L-glutamine amido-ligase (AMP-forming), EC 6.3.5.1
   H2O + ATP + L-Glutamine + Deamido-NAD => NAD + PPi + AMP + L-Glutamate  (cytosol)

10. Nicotinate D-ribonucleotide phosphohydrolase, EC 3.1.3.5
   H2O + Nicotinate ribonucleotide => Phosphate + H+ + Nicotinate D-ribonucleoside  (cytosol)

11. Nicotinamide ribonucleotide phosphohydrolase, EC 3.1.3.5
   H2O + Nicotinamide ribonucleotide => Phosphate + H+ + N-Ribosylnicotinamide  (cytosol)

Subsystem: Nicotinate and nicotinamide metabolism